NT5046 (franciscozorrilla/melanie_screen_GEMs): Membrane Lipid Metabolism
Organism: an organism or community that the file does not name
24 reactions and 11 genes.
The model file names no subsystems; reactions are grouped by the subsystem or pathway that their identifiers have in BiGG, VMH, KEGG or MetaCyc, so a group may be only a fragment of its pathway.

1. Acetyl-CoA acyltransferase (hexadecanoyl-CoA), (r)
   3-Oxooctadecanoyl-CoA + Coenzyme A <=> Acetyl-CoA + Palmitoyl-CoA (n-C16:0CoA)  (cytosol)

2. Acetyl-CoA carboxylase, EC 6.4.1.2
   Acetyl-CoA + ATP + Bicarbonate => ADP + H+ + Malonyl-CoA + Phosphate  (cytosol)
   Genes: NZ_CP027002_1_1709 or NZ_CP027002_1_1710 or NZ_CP027002_1_770 or (NZ_CP027002_1_1709 and NZ_CP027002_1_1710) or (NZ_CP027002_1_1709 and NZ_CP027002_1_1712) or (NZ_CP027002_1_1710 and NZ_CP027002_1_1712) or (NZ_CP027002_1_1709 and NZ_CP027002_1_1710 and NZ_CP027002_1_1712)

3. Malonyl-CoA-ACP transacylase, EC 2.3.1.86
   Acyl carrier protein + Malonyl-CoA <=> Coenzyme A + Malonyl-[acyl-carrier protein]  (cytosol)
   Genes: NZ_CP027002_1_1715 and NZ_CP027002_1_394

4. Fatty acid biosynthesis (n-C12:0)
   Acetoacetyl-ACP + 14 H+ + 4 Malonyl-[acyl-carrier protein] + 10 Nicotinamide adenine dinucleotide phosphate - reduced => 4 Acyl carrier protein + 4 CO2 + Dodecanoyl-ACP (n-C12:0ACP) + 5 H2O + 10 Nicotinamide adenine dinucleotide phosphate  (cytosol)
   Genes: NZ_CP027002_1_905

5. Acetyl-CoA ACP transacylase, EC 2.3.1.86
   Acyl carrier protein + Acetyl-CoA <=> Acetyl-ACP + Coenzyme A  (cytosol)
   Genes: NZ_CP027002_1_1718 or (NZ_CP027002_1_1718 and NZ_CP027002_1_394)

6. Beta-ketoacyl-ACP synthase, EC 2.3.1.86
   Acetyl-ACP + H+ + Malonyl-[acyl-carrier protein] => Acyl carrier protein + Acetoacetyl-ACP + CO2  (cytosol)
   Genes: NZ_CP027002_1_1713 or NZ_CP027002_1_1718

7. Fatty acid biosynthesis (n-C14:0)
   Acetoacetyl-ACP + 17 H+ + 5 Malonyl-[acyl-carrier protein] + 12 Nicotinamide adenine dinucleotide phosphate - reduced => 5 Acyl carrier protein + 5 CO2 + 6 H2O + Myristoyl-ACP (n-C14:0ACP) + 12 Nicotinamide adenine dinucleotide phosphate  (cytosol)
   Genes: NZ_CP027002_1_905

8. Fatty acid biosynthesis (n-C14:1)
   Acetoacetyl-ACP + 16 H+ + 5 Malonyl-[acyl-carrier protein] + 11 Nicotinamide adenine dinucleotide phosphate - reduced => 5 Acyl carrier protein + 5 CO2 + 6 H2O + 11 Nicotinamide adenine dinucleotide phosphate + Cis-tetradec-7-enoyl-[acyl-carrier protein] (n-C14:1)  (cytosol)
   Genes: NZ_CP027002_1_905

9. Fatty acid biosynthesis (n-C16:0)
   Acetoacetyl-ACP + 20 H+ + 6 Malonyl-[acyl-carrier protein] + 14 Nicotinamide adenine dinucleotide phosphate - reduced => 6 Acyl carrier protein + 6 CO2 + 7 H2O + 14 Nicotinamide adenine dinucleotide phosphate + Palmitoyl-ACP (n-C16:0ACP)  (cytosol)
   Genes: NZ_CP027002_1_905

10. Fatty acid biosynthesis (n-C16:1)
   Acetoacetyl-ACP + 19 H+ + 6 Malonyl-[acyl-carrier protein] + 13 Nicotinamide adenine dinucleotide phosphate - reduced => 6 Acyl carrier protein + 6 CO2 + 7 H2O + Cis-hexadec-9-enoyl-[acyl-carrier protein] (n-C16:1) + 13 Nicotinamide adenine dinucleotide phosphate  (cytosol)
   Genes: NZ_CP027002_1_905

11. Fatty acid biosynthesis (n-C18:1)
   Acetoacetyl-ACP + 22 H+ + 7 Malonyl-[acyl-carrier protein] + 15 Nicotinamide adenine dinucleotide phosphate - reduced => 7 Acyl carrier protein + 7 CO2 + 8 H2O + 15 Nicotinamide adenine dinucleotide phosphate + Cis-octadec-11-enoyl-[acyl-carrier protein] (n-C18:1)  (cytosol)
   Genes: NZ_CP027002_1_905

12. 3-hydroxy-myristoyl-ACP synthesis
   Dodecanoyl-ACP (n-C12:0ACP) + 2 H+ + Malonyl-[acyl-carrier protein] + Nicotinamide adenine dinucleotide phosphate - reduced => (R)-3-Hydroxytetradecanoyl-[acyl-carrier protein] + Acyl carrier protein + CO2 + Nicotinamide adenine dinucleotide phosphate  (cytosol)
   Genes: NZ_CP027002_1_1367 or NZ_CP027002_1_1714 or NZ_CP027002_1_905

13. Beta-ketoacyl-ACP synthase (2), EC 2.3.1.180
   Acetyl-CoA + H+ + Malonyl-[acyl-carrier protein] => Acetoacetyl-ACP + CO2 + Coenzyme A  (cytosol)
   Genes: NZ_CP027002_1_1718

14. Malonyl-ACP decarboxylase, EC 4.1.1.87
   H+ + Malonyl-[acyl-carrier protein] => Acetyl-ACP + CO2  (cytosol)
   Genes: NZ_CP027002_1_1718

15. Acyl-CoA dehydrogenase (hexadecanoyl-CoA), EC 1.3.99.3
   Flavin adenine dinucleotide oxidized + Palmitoyl-CoA (n-C16:0CoA) <=> Flavin adenine dinucleotide reduced + Trans-Hexadec-2-enoyl-CoA  (cytosol)

16. 3-cis-2-trans-enoyl-CoA isomerase, EC 5.3.3.8
   Hexadecenoyl-CoA (n-C16:1CoA) <=> Trans-Hexadec-2-enoyl-CoA  (cytosol)

17. Acyl-CoA dehydrogenase (tetradecanoyl-CoA), EC 1.3.99.3
   Flavin adenine dinucleotide oxidized + Tetradecanoyl-CoA (n-C14:0CoA) <=> Flavin adenine dinucleotide reduced + Trans-Tetradec-2-enoyl-CoA  (cytosol)

18. 3-cis-2-trans-enoyl-CoA isomerase, EC 5.3.3.8
   Tetradecenoyl-CoA (n-C14:1CoA) <=> Trans-Tetradec-2-enoyl-CoA  (cytosol)

19. 3-hydroxyacyl-CoA dehydratase (3-hydroxytetradecanoyl-CoA), EC 4.2.1.74
   (S)-3-Hydroxytetradecanoyl-CoA <=> H2O + Trans-Tetradec-2-enoyl-CoA  (cytosol)

20. Acyl-CoA dehydrogenase (octadecanoyl-CoA)
   Flavin adenine dinucleotide oxidized + Stearoyl-CoA (n-C18:0CoA) <=> Flavin adenine dinucleotide reduced + Trans-Octadec-2-enoyl-CoA  (cytosol)

21. 3-cis-2-trans-enoyl-CoA isomerase, EC 5.3.3.8
   Octadecenoyl-CoA (n-C18:1CoA) <=> Trans-Octadec-2-enoyl-CoA  (cytosol)

22. 3-hydroxyacyl-CoA dehydratase (3-hydroxyoctadecanoyl-CoA), EC 4.2.1.134
   (S)-3-Hydroxyoctadecanoyl-CoA <=> H2O + Trans-Octadec-2-enoyl-CoA  (cytosol)

23. 3-hydroxyacyl-CoA dehydrogenase (3-oxotetradecanoyl-CoA), EC 1.1.1.35
   3-Oxotetradecanoyl-CoA + H+ + Nicotinamide adenine dinucleotide - reduced <=> (S)-3-Hydroxytetradecanoyl-CoA + Nicotinamide adenine dinucleotide  (cytosol)

24. 3-hydroxyacyl-CoA dehydrogenase (3-oxooctadecanoyl-CoA), peroxisomal, EC 1.1.1.35
   3-Oxooctadecanoyl-CoA + H+ + Nicotinamide adenine dinucleotide - reduced <=> (S)-3-Hydroxyoctadecanoyl-CoA + Nicotinamide adenine dinucleotide  (cytosol)

Genes: NZ_CP027002_1_1709, NZ_CP027002_1_1710, NZ_CP027002_1_770, NZ_CP027002_1_1712, NZ_CP027002_1_1718, NZ_CP027002_1_394, NZ_CP027002_1_905, NZ_CP027002_1_1713, NZ_CP027002_1_1367, NZ_CP027002_1_1714, NZ_CP027002_1_1715